A KEGG organism pathway
Organism: Paenibacillus sp. RUD330 (Prokaryotes > Bacteria > Bacilli > Paenibacillus)
Genes are placed on KEGG's reference pathway by orthology. The organism may not use every step.
Only part of this genome's gene assignments is listed here.

Reaction sequence 1 (genes listed for only part of it)
1) 2-Oxoglutarate + Enzyme N6-(lipoyl)lysine => [Dihydrolipoyllysine-residue succinyltransferase] S-succinyldihydrolipoyllysine. Reaction R00621 then R03316 or R01700.
2) [Dihydrolipoyllysine-residue succinyltransferase] S-succinyldihydrolipoyllysine => Succinyl-CoA + Enzyme N6-(dihydrolipoyl)lysine. Succinyl-CoA + Enzyme N6-(dihydrolipoyl)lysine <=> CoA + [Dihydrolipoyllysine-residue succinyltransferase] S-succinyldihydrolipoyllysine (R02570, EC 2.3.1.61). Catalysed by 2-oxoglutarate dehydrogenase E2 component (dihydrolipoamide succinyltransferase): odhB (CIC07_03100).
3) Enzyme N6-(dihydrolipoyl)lysine => Enzyme N6-(lipoyl)lysine. Enzyme N6-(dihydrolipoyl)lysine + NAD+ <=> Enzyme N6-(lipoyl)lysine + NADH + H+ (R07618, EC 1.8.1.4). Catalysed by dihydrolipoyl dehydrogenase: lpdA (CIC07_02185), lpdA (CIC07_03590), lpdA (CIC07_16445).
4) Succinyl-CoA <=> Succinate. ATP + Succinate + CoA <=> ADP + Orthophosphate + Succinyl-CoA (R00405, EC 6.2.1.5). Catalysed by succinyl-CoA synthetase alpha subunit: sucD (CIC07_05910); succinyl-CoA synthetase beta subunit: sucC (CIC07_05915).
5) Succinate <=> Fumarate. Quinone + Succinate <=> Hydroquinone + Fumarate (R02164, EC 1.3.5.1). Catalysed by succinate dehydrogenase flavoprotein subunit: sdhA (CIC07_11060); succinate dehydrogenase iron-sulfur subunit: sdhB (CIC07_11055).
6) Fumarate <=> (S)-Malate. (S)-Malate <=> Fumarate + H2O (R01082, EC 4.2.1.2). Catalysed by fumarate hydratase, class II: fumC (CIC07_14035).
7) (S)-Malate <=> Oxaloacetate. (S)-Malate + NAD+ <=> Oxaloacetate + NADH + H+ (R00342, EC 1.1.1.37). Catalysed by malate dehydrogenase: mdh (CIC07_09860).

Reaction sequence 2 (genes listed for only part of it)
1) D-Fructose 6-phosphate + D-Glyceraldehyde 3-phosphate <=> D-Erythrose 4-phosphate + D-Xylulose 5-phosphate (R01067, EC 2.2.1.1). Catalysed by transketolase: tkt (CIC07_24130).
2) D-Erythrose 4-phosphate + D-Fructose 6-phosphate <=> Sedoheptulose 7-phosphate + D-Glyceraldehyde 3-phosphate. Sedoheptulose 7-phosphate + D-Glyceraldehyde 3-phosphate <=> D-Erythrose 4-phosphate + D-Fructose 6-phosphate (R08575, EC 2.2.1.2). Catalysed by transaldolase: fsa (CIC07_24050).
3) Sedoheptulose 7-phosphate + D-Glyceraldehyde 3-phosphate <=> D-Ribose 5-phosphate + D-Xylulose 5-phosphate (R01641, EC 2.2.1.1). Catalysed by transketolase: tkt.
4) D-Xylulose 5-phosphate <=> D-Ribulose 5-phosphate. Reaction R01529.
5) D-Ribulose 5-phosphate <=> D-Ribose 5-phosphate. D-Ribose 5-phosphate <=> D-Ribulose 5-phosphate (R01056, EC 5.3.1.6). Catalysed by ribose 5-phosphate isomerase A: rpiA (CIC07_15230).

Reaction sequence 3 (genes listed for only part of it)
1) D-Ribulose 5-phosphate + Formaldehyde <=> D-arabino-Hex-3-ulose 6-phosphate (R05338, EC 4.1.2.43). Catalysed by 3-hexulose-6-phosphate synthase: hxlA (CIC07_24960).
2) D-arabino-Hex-3-ulose 6-phosphate <=> D-Fructose 6-phosphate (R05339, EC 5.3.1.27). Catalysed by 6-phospho-3-hexuloisomerase: hxlB (CIC07_24955).
3) D-Fructose 6-phosphate => D-Fructose 1,6-bisphosphate. ATP + D-Fructose 6-phosphate <=> ADP + D-Fructose 1,6-bisphosphate (R00756, EC 2.7.1.11). Catalysed by 6-phosphofructokinase 1: pfkA (CIC07_01125).
4) D-Fructose 1,6-bisphosphate <=> D-Glyceraldehyde 3-phosphate. Reaction R01068.

Reaction sequence 4
1) Oxaloacetate + Acetyl-CoA <=> Citrate. Citrate + CoA <=> Acetyl-CoA + H2O + Oxaloacetate (R00351, EC 2.3.3.5). Catalysed by 2-methylcitrate synthase: citZ (CIC07_09870).
2) Citrate => Isocitrate. Citrate <=> cis-Aconitate + H2O (R01325, EC 4.2.1.3). Catalysed by aconitate hydratase A / 2-methylisocitrate dehydratase: acnA (CIC07_22425). Then: Isocitrate <=> cis-Aconitate + H2O (R01900, EC 4.2.1.3). Catalysed by aconitate hydratase A / 2-methylisocitrate dehydratase: acnA. Alternatively: Citrate <=> Isocitrate (R01324, EC 4.2.1.3). Catalysed by aconitate hydratase A / 2-methylisocitrate dehydratase: acnA.
3) Isocitrate => 2-Oxoglutarate. Isocitrate + NADP+ <=> Oxalosuccinate + NADPH + H+ (R01899, EC 1.1.1.42). Catalysed by isocitrate dehydrogenase: icd (CIC07_09865). Then: Oxalosuccinate <=> 2-Oxoglutarate + CO2 (R00268, EC 1.1.1.42). Catalysed by isocitrate dehydrogenase: icd. Alternatively: Isocitrate + NADP+ <=> 2-Oxoglutarate + CO2 + NADPH + H+ (R00267, EC 1.1.1.42). Catalysed by isocitrate dehydrogenase: icd.

Reaction sequence 5
1) L-Serine => O-Acetyl-L-serine. L-Serine + Acetyl-CoA <=> O-Acetyl-L-serine + CoA (R00586, EC 2.3.1.30). Catalysed by serine O-acetyltransferase: cysE (CIC07_20130).
2) O-Acetyl-L-serine + Hydrogen sulfide => L-Cysteine. O-Acetyl-L-serine + Hydrogen sulfide <=> L-Cysteine + Acetate (R00897, EC 2.5.1.47). Catalysed by cysteine synthase: cysK (CIC07_17385), cysK (CIC07_23495).

Reaction sequence 6 (genes listed for only part of it)
1) beta-D-Glucose 6-phosphate => D-Glucono-1,5-lactone 6-phosphate. Reaction R02736 or R10907.
2) D-Glucono-1,5-lactone 6-phosphate => 6-Phospho-D-gluconate. Reaction R02035.
3) 6-Phospho-D-gluconate => D-Ribulose 5-phosphate. 6-Phospho-D-gluconate + NADP+ <=> D-Ribulose 5-phosphate + CO2 + NADPH + H+ (R01528, EC 1.1.1.44). Catalysed by 6-phosphogluconate dehydrogenase: gnd (CIC07_04695), gndA (CIC07_06765). Alternatively: 6-Phospho-D-gluconate + NAD+ <=> D-Ribulose 5-phosphate + CO2 + NADH + H+ (R10221, EC 1.1.1.343). Catalysed by 6-phosphogluconate dehydrogenase: gnd, gndA.
4) D-Ribulose 5-phosphate <=> D-Xylulose 5-phosphate. Reaction R01529.
5) From the product of step 3: D-Ribulose 5-phosphate <=> D-Ribose 5-phosphate. Reaction R01056 (rpiA), as in step 5 of reaction sequence 2.
6) D-Ribose 5-phosphate + D-Xylulose 5-phosphate <=> Sedoheptulose 7-phosphate + D-Glyceraldehyde 3-phosphate. Reaction R01641 (tkt), as in step 3 of reaction sequence 2.
7) Sedoheptulose 7-phosphate + D-Glyceraldehyde 3-phosphate <=> D-Erythrose 4-phosphate + D-Fructose 6-phosphate. Reaction R08575 (fsa), as in step 2 of reaction sequence 2.
8) D-Erythrose 4-phosphate + D-Xylulose 5-phosphate <=> D-Fructose 6-phosphate + D-Glyceraldehyde 3-phosphate. Reaction R01067 (tkt), as in step 1 of reaction sequence 2.
9) D-Fructose 6-phosphate <=> alpha-D-Glucose 6-phosphate. Reaction R13199.
10) alpha-D-Glucose 6-phosphate => beta-D-Glucose 6-phosphate. Reaction R02739.

Reaction sequence 7 (genes listed for only part of it)
1) Glycine + Lipoylprotein => [Protein]-S8-aminomethyldihydrolipoyllysine + CO2. Reaction R03425.
2) [Protein]-S8-aminomethyldihydrolipoyllysine + Tetrahydrofolate <=> Dihydrolipoylprotein + 5,10-Methylenetetrahydrofolate + Ammonia (R04125, EC 2.1.2.10). Catalysed by glycine cleavage system T protein (aminomethyltransferase): gcvT (CIC07_12435).
3) Dihydrolipoylprotein => Lipoylprotein. Dihydrolipoylprotein + NAD+ <=> Lipoylprotein + NADH + H+ (R03815, EC 1.8.1.4). Catalysed by dihydrolipoyl dehydrogenase: lpdA.
4) From the substrate of step 2: Glycine + Tetrahydrofolate => Ammonia + 5,10-Methylenetetrahydrofolate. Glycine + Tetrahydrofolate + NAD+ <=> 5,10-Methylenetetrahydrofolate + Ammonia + CO2 + NADH + H+ (R01221, EC 1.4.1.27). Catalysed by dihydrolipoyl dehydrogenase: lpdA; glycine cleavage system T protein (aminomethyltransferase): gcvT; glycine cleavage system H protein: gcvH (CIC07_12425).

Further reactions
Acetyl-CoA => Malonyl-CoA. ATP + Acetyl-CoA + HCO3- <=> ADP + Orthophosphate + Malonyl-CoA (R00742, EC 6.4.1.2). Catalysed by acetyl-CoA carboxylase, biotin carboxylase subunit: accC (CIC07_02095); acetyl-CoA carboxylase biotin carboxyl carrier protein: accB (CIC07_02090).
Phosphoenolpyruvate => Oxaloacetate. Orthophosphate + Oxaloacetate <=> H2O + Phosphoenolpyruvate + CO2 (R00345, EC 4.1.1.31). Catalysed by phosphoenolpyruvate carboxylase: ppc (CIC07_20555).
3-Phospho-D-glyceroyl phosphate <=> D-Glyceraldehyde 3-phosphate. D-Glyceraldehyde 3-phosphate + Orthophosphate + NAD+ <=> 3-Phospho-D-glyceroyl phosphate + NADH + H+ (R01061, EC 1.2.1.12). Catalysed by glyceraldehyde 3-phosphate dehydrogenase (phosphorylating): gap (CIC07_18360).
D-Fructose 1,6-bisphosphate => D-Fructose 6-phosphate. D-Fructose 1,6-bisphosphate + H2O <=> D-Fructose 6-phosphate + Orthophosphate (R00762, EC 3.1.3.11). Catalysed by fructose-1,6-bisphosphatase II: glpX (CIC07_14235).
2-Phospho-D-glycerate <=> Phosphoenolpyruvate. 2-Phospho-D-glycerate <=> Phosphoenolpyruvate + H2O (R00658, EC 4.2.1.11). Catalysed by enolase 1/2/3: eno (CIC07_18380).
Phosphoenolpyruvate => Pyruvate. ATP + Pyruvate <=> ADP + Phosphoenolpyruvate (R00200, EC 2.7.1.40). Catalysed by pyruvate kinase: pyk (CIC07_00935), pyk (CIC07_09895).
Acetate => Acetyl-CoA. ATP + Acetate + CoA <=> AMP + Diphosphate + Acetyl-CoA (R00235, EC 6.2.1.1). Catalysed by acetyl-CoA synthetase: acsA (CIC07_06695).
3-Phosphonooxypyruvate => O-Phospho-L-serine. O-Phospho-L-serine + 2-Oxoglutarate <=> 3-Phosphonooxypyruvate + L-Glutamate (R04173, EC 2.6.1.52). Catalysed by phosphoserine aminotransferase: serC (CIC07_10880).
(Z)-But-2-ene-1,2,3-tricarboxylate <=> (2S,3R)-3-Hydroxybutane-1,2,3-tricarboxylate. (2S,3R)-3-Hydroxybutane-1,2,3-tricarboxylate <=> (Z)-But-2-ene-1,2,3-tricarboxylate + H2O (R04425, EC 4.2.1.99). Catalysed by aconitate hydratase A / 2-methylisocitrate dehydratase: acnA.
(S)-Malate <=> Acetyl-CoA + Glyoxylate. (S)-Malate + CoA <=> Acetyl-CoA + H2O + Glyoxylate (R00472, EC 2.3.3.9). Catalysed by malate synthase: aceB (CIC07_03750).
Pyruvate => Acetyl-CoA. Pyruvate + CoA + NAD+ <=> Acetyl-CoA + CO2 + NADH + H+ (R00209, EC 1.2.1.104). Catalysed by pyruvate dehydrogenase E1 component subunit alpha: pdhA (CIC07_03575); dihydrolipoyl dehydrogenase: lpdA; pyruvate dehydrogenase E2 component (dihydrolipoyllysine-residue acetyltransferase): CIC07_03585.
2-Oxoglutarate => Succinyl-CoA. 2-Oxoglutarate + CoA + NAD+ <=> Succinyl-CoA + CO2 + NADH + H+ (R08549, EC 1.2.1.105). Catalysed by dihydrolipoyl dehydrogenase: lpdA; 2-oxoglutarate dehydrogenase E2 component (dihydrolipoamide succinyltransferase): odhB.
L-Serine => Ammonia + Pyruvate. L-Serine <=> Pyruvate + Ammonia (R00220, EC 4.3.1.19). Catalysed by threonine dehydratase: ilvA (CIC07_14195).
D-Gluconic acid => 6-Phospho-D-gluconate. ATP + D-Gluconic acid <=> ADP + 6-Phospho-D-gluconate (R01737, EC 2.7.1.12). Catalysed by gluconokinase: gntK (CIC07_18675).
Formaldehyde => Formate. S-(Hydroxymethyl)glutathione + NAD+ <=> S-Formylglutathione + NADH + H+ (R06983, EC 1.1.1.284). Catalysed by S-(hydroxymethyl)glutathione dehydrogenase / alcohol dehydrogenase: CIC07_21995.

This pathway is Carbon metabolism - Paenibacillus sp. RUD330.
KEGG pathway prud01200
Class: Pathway map

Modules complete in this genome
Cysteine biosynthesis, serine => cysteine (M00021)
Formaldehyde assimilation, ribulose monophosphate pathway (M00345)
Citrate cycle, first carbon oxidation, oxaloacetate => 2-oxoglutarate (M00010)
Citrate cycle, second carbon oxidation, 2-oxoglutarate => oxaloacetate (M00011)
Glycolysis, core module involving three-carbon compounds (M00002)
Glycolysis (Embden-Meyerhof pathway), glucose => pyruvate (M00001)
Pentose phosphate pathway, non-oxidative phase, fructose-6P => ribose-5P (M00007)
Pentose phosphate pathway, archaea, fructose-6P => ribose-5P (M00580)
CAM (Crassulacean acid metabolism), dark (M00168)
